Plant polysaccharide degradation in Escherichia coli P0299438 9
Subsystem of AGORA2 Escherichia coli P0299438 9, a genome-scale metabolic model of Escherichia coli P0299438 9, version 2.01. It holds 4 reactions and 3 genes.

1. a-galactosidase (stachyose) (STYSGH), EC 3.2.1.22
   H2O + Stachyose ⇌ D-Galactose + Raffinose  (cytosol)
   Genes: ECP02994389_RS22080

2. Raffinose galactohydrolase (RAFGH), EC 3.2.1.22
   H2O + Raffinose → D-Galactose + Sucrose  (cytosol)
   Genes: ECP02994389_RS22080

3. raffinose hydrolyzing enzyme (RAFH), EC 3.2.1.26
   H2O + Raffinose → D-Fructose + Melibiose  (cytosol)
   Genes: ECP02994389_RS23735 or ECP02994389_RS23725

4. a-galactosidase (melibiose) (GALS3), EC 3.2.1.22
   H2O + Melibiose → D-Galactose + D-glucose  (cytosol)
   Genes: ECP02994389_RS22080